One subsystem of Campylobacter_jejuni_subsp._jejuni_NCTC_11168_SEED_model (dengxiao01/model_contorl), a genome-scale metabolic model of Campylobacter jejuni subsp. jejuni NCTC 11168 = ATCC 700819: 15 reactions and 15 genes.
The model file names no subsystems; reactions are grouped by the subsystem or pathway that their identifiers have in BiGG, VMH, KEGG or MetaCyc, so a group may be only a fragment of its pathway.

- 3-phosphoshikimate + H(+) + ADP <=> ATP + shikimate in the cytoplasm. mnxr104379c3 (EC 2.7.1.71), encoded by peg.355.
- H(+) + 3-dehydroshikimate + NADPH <=> NADP(+) + shikimate in the cytoplasm. mnxr104378c3 (EC 1.1.1.25, 1.1.1.282), encoded by peg.373.
- 1-(2-carboxyphenylamino)-1-deoxy-D-ribulose 5-phosphate + H(+) => CO2 + (1S,2R)-1-C-(indol-3-yl)glycerol 3-phosphate + H2O in the cytoplasm. mnxr145290c3 (EC 4.1.1.48), encoded by peg.463.
- indole + L-serine <=> L-tryptophan + H2O in the cytoplasm. mnxr146597c3 (EC 4.2.1.122, 4.2.1.20), encoded by peg.317 and peg.318.
- 5-O-(1-carboxyvinyl)-3-phosphoshikimate => chorismate + phosphate in the cytoplasm. mnxr96709c3 (EC 4.2.3.5), encoded by peg.1540.
- chorismate => prephenate in the cytoplasm. mnxr153200c3 (EC 5.4.99.5), encoded by peg.285.
- prephenate + NAD(+) => NADH + CO2 + 3-(4-hydroxyphenyl)pyruvate in the cytoplasm. mnxr146103c3 (EC 1.3.1.12), no gene assigned.
- 3-(4-hydroxyphenyl)pyruvate + L-glutamate <=> 2-oxoglutarate + L-tyrosine in the cytoplasm. mnxr105000c3 (EC 2.6.1.1, 2.6.1.27, 2.6.1.42, 2.6.1.5, 2.6.1.57, 2.6.1.9), encoded by (peg.1355 and peg.1356) or peg.286.
- 2-oxoglutarate + L-phenylalanine <=> 3-phenylpyruvate + L-glutamate in the cytoplasm. mnxr126234c3 (EC 2.6.1.1, 2.6.1.27, 2.6.1.42, 2.6.1.5, 2.6.1.57, 2.6.1.58, 2.6.1.9), encoded by (peg.1355 and peg.1356) or peg.286.
- H(+) + prephenate => CO2 + 3-phenylpyruvate + H2O in the cytoplasm. mnxr151441c3 (EC 4.2.1.51, 4.2.1.91), encoded by peg.285.
- chorismate + L-glutamine => anthranilate + H(+) + pyruvate + L-glutamate in the cytoplasm. mnxr95843c3 (EC 4.1.3.27), encoded by peg.314 and peg.315.
- 5-phospho-alpha-D-ribose 1-diphosphate + anthranilate => diphosphate + N-(5-phospho-beta-D-ribosyl)anthranilate in the cytoplasm. mnxr190678c3 (EC 2.4.2.18), encoded by peg.315.
- D-erythrose 4-phosphate + phosphoenolpyruvate + H2O => 7-phospho-2-dehydro-3-deoxy-D-arabino-heptonate + phosphate in the cytoplasm. mnxr97218c3 (EC 2.5.1.54, 2.5.1.55, 4.1.2.15), encoded by peg.285 or peg.666.
- 7-phospho-2-dehydro-3-deoxy-D-arabino-heptonate => 3-dehydroquinate + phosphate in the cytoplasm. mnxr153354c3 (EC 4.2.3.4), encoded by peg.936.
- 3-dehydroquinate => 3-dehydroshikimate + H2O in the cytoplasm. mnxr153359c3 (EC 4.2.1.10), encoded by peg.59.

Genes: peg.373, peg.355, peg.1355, peg.1356, peg.286, peg.463, peg.317, peg.318, peg.285, peg.936, peg.59, peg.315, peg.314, peg.1540, peg.666

Subsystem: Tyrosine, Tryptophan, and Phenylalanine Metabolism